Glycine, serine, alanine, and threonine metabolism in Pseudomonas fragi B25
Subsystem of AGORA2 Pseudomonas fragi B25, a genome-scale metabolic model of Pseudomonas fragi B25, version 2.01. It holds 22 reactions and 32 genes.
Reactions are grouped by the subsystem they have in other AGORA2 strains.

1. aspartate kinase, irreversible
   L-aspartate + ATP => 4-Phospho-L-aspartate + ADP  (cytoplasm)
   Genes: O5A_RS0115630

2. aspartate-semialdehyde dehydrogenase, EC 1.2.1.11
   L-Aspartate 4-semialdehyde + NADP+ + phosphate <=> 4-Phospho-L-aspartate + H+ + NADPH  (cytoplasm)
   Genes: O5A_RS0107185

3. choline dehydrogenase, EC 1.1.1.-, 1.1.1.1
   Choline + NAD+ => betaine aldehyde + H+ + NADH  (cytoplasm)
   Genes: O5A_RS0117965

4. betaine-aldehyde dehydrogenase, EC 1.2.1.8
   betaine aldehyde + H2O + NAD+ => glycine betaine + 2 H+ + NADH  (cytoplasm)
   Genes: O5A_RS0117960

5. betaine-aldehyde dehydrogenase, EC 1.2.1.8
   betaine aldehyde + H2O + NADP+ => glycine betaine + 2 H+ + NADPH  (cytoplasm)
   Genes: O5A_RS0117960

6. glycerate dehydrogenase, EC 1.1.1.29
   H+ + 3-hydroxypyruvate + NADH <=> D-glycerate + NAD+  (cytoplasm)
   Genes: O5A_RS0122635

7. Glycerate dehydrogenase (NADP), EC 1.1.1.79, 1.1.1.81
   H+ + 3-hydroxypyruvate + NADPH <=> D-glycerate + NADP+  (cytoplasm)
   Genes: O5A_RS0122635

8. homoserine dehydrogenase (NADH), EC 1.1.1.3
   L-homoserine + NAD+ <=> L-Aspartate 4-semialdehyde + H+ + NADH  (cytoplasm)
   Genes: O5A_RS0114515

9. homoserine dehydrogenase (NADPH), EC 1.1.1.3
   L-homoserine + NADP+ <=> L-Aspartate 4-semialdehyde + H+ + NADPH  (cytoplasm)
   Genes: O5A_RS0114515

10. homoserine kinase, EC 2.7.1.39
   ATP + L-homoserine => ADP + H+ + O-phosphonato-L-homoserine(2-)  (cytoplasm)
   Genes: O5A_RS0118790

11. Threonine Synthase, EC 4.2.3.1
   H2O + O-phosphonato-L-homoserine(2-) => phosphate + L-threonine  (cytoplasm)
   Genes: O5A_RS0114520

12. Threonine Aldolase, EC 4.1.2.5
   L-threonine <=> Acetaldehyde + Glycine  (cytoplasm)
   Genes: O5A_RS0115620 or O5A_RS0117855

13. glycine-cleavage complex, EC 1.4.4.2
   Glycine + H+ + Lipoylprotein => S-Aminomethyldihydrolipoylprotein + CO2  (cytoplasm)
   Genes: O5A_RS0115200

14. glycine cleavage complex, EC 2.1.2.10
   S-Aminomethyldihydrolipoylprotein + 5,6,7,8-Tetrahydrofolate => Dihydrolipolprotein + 5,10-Methylenetetrahydrofolate + Ammonium  (cytoplasm)
   Genes: (O5A_RS0106275 or O5A_RS0120330 or O5A_RS0115205) and (O5A_RS0120325 or O5A_RS0115190)

15. glycine-cleavage complex, EC 1.8.1.4
   Dihydrolipolprotein + NAD+ => H+ + Lipoylprotein + NADH  (cytoplasm)
   Genes: ((O5A_RS0106275 or O5A_RS0120330 or O5A_RS0115205) and O5A_RS0115200) or ((O5A_RS0106275 or O5A_RS0120330 or O5A_RS0115205) and unknown genes

16. Glycine Hydroxymethyltransferase, Reversible, EC 2.1.2.1
   L-serine + 5,6,7,8-Tetrahydrofolate <=> Glycine + H2O + 5,10-Methylenetetrahydrofolate  (cytoplasm)
   Genes: O5A_RS0117845 or O5A_RS0101215 or O5A_RS0106280

17. L-Threonine Deaminase, EC 4.3.1.19
   L-threonine => 2-Oxobutanoate + Ammonium  (cytoplasm)
   Genes: O5A_RS0118915

18. 3-Phospho-D-glycerateNAD+ 2-oxidoreductase, EC 1.1.1.95
   3-Phospho-D-glycerate + NAD+ <=> 3-phosphonatooxypyruvate(3-) + H+ + NADH  (cytoplasm)
   Genes: O5A_RS0118970 or O5A_RS23540 or O5A_RS0106340

19. Phosphoserine Transaminase, EC 2.6.1.52
   3-phosphonatooxypyruvate(3-) + L-glutamate => 2-Oxoglutarate + O-Phospho-L-serine  (cytoplasm)
   Genes: O5A_RS0105820

20. Phosphoserine Phosphatase (L-Serine), EC 3.1.3.3
   H2O + O-Phospho-L-serine => phosphate + L-serine  (cytoplasm)
   Genes: O5A_RS0122810 or O5A_RS0118135 or O5A_RS0118925 or O5A_RS0121600 or O5A_RS0105295

21. sarcosine oxidase, EC 1.5.3.1
   H2O + O2 + Sarcosine => formaldehyde + Glycine + Hydrogen peroxide  (cytoplasm)
   Genes: O5A_RS0117840 and O5A_RS0117830

22. d_Serine deaminase, EC 4.3.1.18
   D-serine => Ammonium + Pyruvate  (cytoplasm)
   Genes: O5A_RS0120475

Genes: O5A_RS0107185, O5A_RS0115630, O5A_RS0117960, O5A_RS0117965, O5A_RS0115200, O5A_RS0106275, O5A_RS0120330, O5A_RS0115205, O5A_RS0120325, O5A_RS0115190, O5A_RS0117845, O5A_RS0101215, O5A_RS0106280, O5A_RS0122635, O5A_RS0114515, O5A_RS0118790, O5A_RS0118970, O5A_RS23540, O5A_RS0106340, O5A_RS0105820, O5A_RS0122810, O5A_RS0118135, O5A_RS0118925, O5A_RS0121600, O5A_RS0105295, O5A_RS0117840, O5A_RS0117830, O5A_RS0120475, O5A_RS0115620, O5A_RS0117855, O5A_RS0118915, O5A_RS0114520